filtered-Reactions.tbl (DriesClose/Validation-PaRMMoSaHN): adenine salvage
Organism: an organism or community that the file does not name
5 reactions and 4 genes.

1. Adenine aminohydrolase, EC 3.5.4.2
   H+ + H2O + Adenine => NH3 + HYXN  (cytosol)
   Genes: OCPOBL_13460 or OCPOBL_14280

2. AMP:diphosphate phospho-D-ribosyltransferase, EC 2.4.2.7
   PRPP + Adenine => H+ + AMP + PPi  (cytosol)
   Genes: OCPOBL_10820

3. GMP:diphosphate 5-phospho-alpha-D-ribosyltransferase, EC 2.4.2.22
   PRPP + Guanine => H+ + PPi + GMP  (cytosol)
   Genes: OCPOBL_10820 or OCPOBL_27870

4. 1-(5'-Phosphoribosyl)-5-amino-4-imidazolecarboxamide:pyrophosphate phosphoribosyltransferase, EC 2.4.2.7
   PRPP + 5-Amino-4-imidazolecarboxyamide => H+ + PPi + AICAR  (cytosol)
   Genes: OCPOBL_10820

5. adenine phosphoribosyltransferase, EC 2.4.2.7
   H+ + PPi + AICAR <=> PRPP + C04051  (cytosol)
   Genes: OCPOBL_10820